lane122s000606_bin.1.o (franciscozorrilla/soil_auxo): PHAs Metabolism
Organism: an organism or community that the file does not name
3 reactions.
The model file names no subsystems; reactions are grouped by the subsystem or pathway that their identifiers have in BiGG, VMH, KEGG or MetaCyc, so a group may be only a fragment of its pathway.

1. 3 Hydroxyacyl ACPCoA Transacylase
   (R)-3-Hydroxyoctanoyl-[acyl-carrier protein] + CoA <-> Acyl carrier protein + (R)-Hydroxyoctanoyl-CoA  (cytosol)
   MetaNetX MNXR94875

2. 3 hydroxyacyl Coa dehydratase   3R  3 hydroxyoctanoyl CoA
   (R)-Hydroxyoctanoyl-CoA <-> H2O + Trans-Oct-2-enoyl-CoA  (cytosol)

3. 3R  3 Hydroxyacyl CoANADP oxidoreductase, EC 1.1.1.36
   3-Oxooctanoyl-CoA + H+ + NADPH <-> (R)-Hydroxyoctanoyl-CoA + NADP+  (cytosol)
   MetaNetX MNXR104024